Cysteine and methionine metabolism in Acidithiobacillus caldus
Subsystem of Acidithiobacillus_caldus_ac_classic_2_SEED_model (wupeng1998/Acidithiobacillus-Ameehan), a genome-scale metabolic model of Acidithiobacillus caldus. It holds 21 reactions and 22 genes.
The model file names no subsystems; reactions are grouped by the subsystem or pathway that their identifiers have in BiGG, VMH, KEGG or MetaCyc, so a group may be only a fragment of its pathway.

- Acetyl-CoA + L-Serine -> CoA + O-Acetyl-L-serine in the cytosol_0. acetyl CoA L serine O acetyltransferase (EC 2.3.1.30), encoded by fig|6666666.949559.peg.2197.
- H2S + O-Acetyl-L-serine -> Acetate + L-Cysteine in the cytosol_0. O3 acetyl L serine hydrogen sulfide 2 amino 2 carboxyethyltransferase (EC 2.5.1.47, 2.5.1.65), encoded by fig|6666666.949559.peg.1372.
- H2S + O-Succinyl-L-homoserine -> Succinate + Homocysteine in the cytosol_0. O4 succinyl L homoserine hydrogen sulfide S 3 amino 3 carboxypropyltransferase (EC 2.5.1.-, 2.5.1.48), encoded by fig|6666666.949559.peg.2008.
- Homocysteine + 5-Methyltetrahydropteroyltri-L-glutamate <-> L-Methionine + Tetrahydropteroyltri-L-glutamate in the cytosol_0. 5 Methyltetrahydropteroyltri L glutamate L homocysteine S methyltransferase (EC 2.1.1.14), encoded by fig|6666666.949559.peg.474.
- H2O + ATP + L-Methionine -> Phosphate + PPi + S-Adenosyl-L-methionine + H+ in the cytosol_0. ATP L methionine S adenosyltransferase (EC 2.5.1.6), encoded by fig|6666666.949559.peg.1199.
- S-Adenosyl-L-methionine + H+ -> CO2 + S-Adenosylmethioninamine in the cytosol_0. S adenosyl L methionine carboxy lyase 5 deoxy 5 adenosyl3 aminopropylmethylsulfonium forming (EC 4.1.1.50), encoded by fig|6666666.949559.peg.731.
- Putrescine + S-Adenosylmethioninamine -> H+ + 5-Methylthioadenosine + Spermidine in the cytosol_0. S-Adenosylmethioninamine:putrescine 3-aminopropyltransferase (EC 2.5.1.16), encoded by fig|6666666.949559.peg.666.
- Phosphate + 5-Methylthioadenosine <-> Adenine + methylthioribose-1-phosphate in the cytosol_0. S methyl 5 thioadenosine phosphate S methyl 5 thio alpha D ribosyl transferase (EC 2.4.2.28), encoded by fig|6666666.949559.peg.363.
- methylthioribose-1-phosphate <-> methylthioribulose-1-phosphate in the cytosol_0. 5-Methylthio-5-deoxy-D-ribose-1-phosphate ketol-isomerase (EC 5.3.1.23), encoded by fig|6666666.949559.peg.1918.
- methylthioribulose-1-phosphate -> H2O + 2,3-diketo5-methylthio-1-phosphopentane in the cytosol_0. S-Methyl-5-thio-D-ribulose-1-phosphate hydro-lyase (EC 4.2.1.109), encoded by fig|6666666.949559.peg.1434.
- 2,3-diketo5-methylthio-1-phosphopentane <-> 2-Hydroxy-3-keto-5-methylthiopentenyl-1-phosphate in the cytosol_0. 2 3 diketo 5 methylthiopentyl 1 phosphate keto enol isomerase (EC 3.1.3.77, 5.3.2.5), encoded by fig|6666666.949559.peg.1432.
- H2O + 2-Hydroxy-3-keto-5-methylthiopentenyl-1-phosphate -> Phosphate + 1,2-dihydroxy-3-keto-5-methylthiopentene in the cytosol_0. 2 hydroxy 5 methylthio 3 oxopent 1 enyl phosphate phosphohydrolase (EC 3.1.3.77, 3.1.3.87), encoded by fig|6666666.949559.peg.1433.
- O2 + 1,2-dihydroxy-3-keto-5-methylthiopentene -> Formate + 2 H+ + 4-methylthio 2-oxobutyrate in the cytosol_0. 1 2 dihydroxy 5 methylthiopent 1 en 3 one oxygen oxidoreductase formate forming (EC 1.13.11.54), encoded by fig|6666666.949559.peg.1431.
- H2O + L-Methionine + trdox <-> L-Methionine S-oxide + trdrd in the cytosol_0. L-methionine:oxidized-thioredoxin S-oxidoreductase (EC 1.8.4.13, 1.8.4.14), encoded by fig|6666666.949559.peg.703.
- H2S2O3 + O-Acetyl-L-homoserine + trdrd -> Acetate + H+ + Sulfite + Homocysteine + trdox in the cytosol_0. O acetyl L homoserine acetate lyase L homocysteine forming, encoded by fig|6666666.949559.peg.2008.
- Sulfite + Mercaptopyruvate <-> Pyruvate + H2S2O3 in the cytosol_0. 3-Mercaptopyruvate:cyanide sulfurtransferase (EC 2.8.1.2), encoded by fig|6666666.949559.peg.515.
- 3-Sulfolactate <-> Pyruvate + Sulfite in the cytosol_0. 3-sulfolactate bisulfite-lyase (EC 4.4.1.24), encoded by fig|6666666.949559.peg.134 or fig|6666666.949559.peg.334.
- H2O + S-Adenosyl-homocysteine <-> Homocysteine + Adenosine in the cytosol_0. S-Adenosyl-L-homocysteine hydrolase (EC 3.3.1.1), encoded by (fig|6666666.949559.peg.1200 or fig|6666666.949559.peg.1859) or fig|6666666.949559.peg.1592.
- Homocysteine + 5-Methyltetrahydrofolate -> L-Methionine + Tetrahydrofolate in the cytosol_0. 5-Methyltetrahydrofolate:L-homocysteine S-methyltransferase (EC 2.1.1.13), encoded by unknown gene.
- Acetyl-CoA + L-Homoserine -> CoA + O-Acetyl-L-homoserine in the cytosol_0. Acetyl-CoA:L-homoserine O-acetyltransferase (EC 2.3.1.31), encoded by fig|6666666.949559.peg.470 or fig|6666666.949559.peg.548.
- H2S + O-Acetyl-L-homoserine -> Acetate + Homocysteine in the cytosol_0. O acetyl L homoserine hydrogen sulfide S 3 amino 3 carboxypropyltransferase (EC 2.5.1.49, 4.2.99.10), encoded by fig|6666666.949559.peg.2008.

Genes: fig|6666666.949559.peg.2197, fig|6666666.949559.peg.1372, fig|6666666.949559.peg.1434, fig|6666666.949559.peg.1918, fig|6666666.949559.peg.363, fig|6666666.949559.peg.2008, fig|6666666.949559.peg.474, fig|6666666.949559.peg.1199, fig|6666666.949559.peg.515, fig|6666666.949559.peg.703, fig|6666666.949559.peg.470, fig|6666666.949559.peg.548, fig|6666666.949559.peg.134, fig|6666666.949559.peg.334, fig|6666666.949559.peg.1431, fig|6666666.949559.peg.666, fig|6666666.949559.peg.1200, fig|6666666.949559.peg.1859, fig|6666666.949559.peg.1592, fig|6666666.949559.peg.1433, fig|6666666.949559.peg.731, fig|6666666.949559.peg.1432